Butirosin and neomycin biosynthesis in Carboxydothermus hydrogenoformans (strain Z-2901 / DSM 6008)
Subsystem of Path2Models BMID000000141550, a genome-scale metabolic model of Carboxydothermus hydrogenoformans (strain Z-2901 / DSM 6008). It holds 2 reactions and 5 genes.
The model assigns no subsystems; reactions are grouped by the KEGG pathway of their KEGG reaction, so a group may be only a fragment of its pathway. Arrows are two-way because the pipeline did not curate directions.

- H(+) + beta-D-glucose 6-phosphate(2-) + ADP <-> ATP + D-glucopyranose in the intracellular. ATP:D-glucose 6-phosphotransferase (EC 2.7.1.1, 2.7.1.2), encoded by CHY_0270.
- 2 H(+) + flavin mononucleotide + NADPH <-> FMNH2 + NADP(+) in the intracellular. FMNH2:NADP+ oxidoreductase (EC 1.5.1.-, 1.5.1.29, 1.5.1.38, 1.5.1.39), encoded by MetaCyc_GJCN_453_MONOMER or MetaCyc_GJCN_595_MONOMER or MetaCyc_GJCN_1343_MONOMER or MetaCyc_GJCN_1727_MONOMER.